LPL_RA11 (Devlin-Moyer/macaw): pyrimidine deoxyribonucleotide phosphorylation
Organism: Lactiplantibacillus plantarum WCFS1
4 reactions and 3 genes.

- ATP + dCMP -> ADP + dCDP in the system. dCMP kinase (EC 2.7.4.25, 2.7.4.14, 2.7.4.13), encoded by lp_1883.
- ATP + dCDP -> ADP + dCTP in the system. dCDP kinase (EC 2.7.4.6), encoded by lp_0242.
- ATP + dTMP -> ADP + dTDP in the system. thymidylate kinase;dTMP kinase (EC 2.7.4.12, 2.7.4.13, 2.7.4.9), encoded by lp_0703.
- ATP + dTDP -> ADP + dTTP in the system. dTDP kinase (EC 2.7.4.6), encoded by lp_0242.

Genes: lp_0242, lp_1883, lp_0703